Carbon fixation pathways in prokaryotes - Methylobacterium sp. NMS14P
KEGG pathway mens00720
Organism: Methylobacterium sp. NMS14P (Prokaryotes > Bacteria > Alphaproteobacteria > Methylobacterium)
Derived from the reference map by orthology, which does not show that the pathway is active here.
Only part of this genome's gene assignments is listed here.
Class: Metabolism > Energy metabolism

## Reductive citrate cycle (Arnon-Buchanan cycle) (module M00173, partly present)
1. Acetyl-CoA => Pyruvate. Reaction R01196 or R10866.
2. Pyruvate => Phosphoenolpyruvate. ATP + Pyruvate + Orthophosphate <=> AMP + Phosphoenolpyruvate + Diphosphate (R00206, EC 2.7.9.1). Catalysed by pyruvate, orthophosphate dikinase: ppdK (LOK46_15200).
3. Phosphoenolpyruvate => Oxaloacetate. Orthophosphate + Oxaloacetate <=> H2O + Phosphoenolpyruvate + CO2 (R00345, EC 4.1.1.31). Catalysed by phosphoenolpyruvate carboxylase: LOK46_19390, LOK46_27365.
4. Oxaloacetate => (S)-Malate. (S)-Malate + NAD+ <=> Oxaloacetate + NADH + H+ (R00342, EC 1.1.1.37). Catalysed by malate dehydrogenase: mdh (LOK46_04860).
5. (S)-Malate <=> Fumarate. (S)-Malate <=> Fumarate + H2O (R01082, EC 4.2.1.2). Catalysed by fumarate hydratase, class II: fumC (LOK46_24770), fumC (LOK46_26105).
6. Fumarate <=> Succinate. Quinone + Succinate <=> Hydroquinone + Fumarate (R02164, EC 1.3.5.1). Catalysed by succinate dehydrogenase flavoprotein subunit: sdhA (LOK46_02520); succinate dehydrogenase cytochrome b subunit: sdhC (LOK46_02510); succinate dehydrogenase membrane anchor subunit: sdhD (LOK46_02515).
7. Succinate => Succinyl-CoA. ATP + Succinate + CoA <=> ADP + Orthophosphate + Succinyl-CoA (R00405, EC 6.2.1.5). Catalysed by succinyl-CoA synthetase alpha subunit: sucD (LOK46_04870); succinyl-CoA synthetase beta subunit: sucC (LOK46_04865).
8. Succinyl-CoA => 2-Oxoglutarate. Reaction R01197.
9. 2-Oxoglutarate => Isocitrate. Isocitrate + NADP+ <=> 2-Oxoglutarate + CO2 + NADPH + H+ (R00267, EC 1.1.1.42). Catalysed by isocitrate dehydrogenase: LOK46_29790.
10. Isocitrate => cis-Aconitate. Isocitrate <=> cis-Aconitate + H2O (R01900, EC 4.2.1.3). Catalysed by aconitate hydratase A / 2-methylisocitrate dehydratase: acnA (LOK46_18970).
11. cis-Aconitate => Citrate. Citrate <=> cis-Aconitate + H2O (R01325, EC 4.2.1.3). Catalysed by aconitate hydratase A / 2-methylisocitrate dehydratase: acnA.
12. Citrate => (3S)-Citryl-CoA. Reaction R01322.
13. (3S)-Citryl-CoA => Oxaloacetate + Acetyl-CoA. Reaction R00354.

## Further reactions
Acetyl-CoA => Malonyl-CoA. ATP + Acetyl-CoA + HCO3- <=> ADP + Orthophosphate + Malonyl-CoA (R00742, EC 6.4.1.2). Catalysed by acetyl-CoA carboxylase, biotin carboxylase subunit: accC (LOK46_14690); acetyl-CoA carboxylase carboxyl transferase subunit alpha: LOK46_09795; acetyl-CoA carboxylase carboxyl transferase subunit beta: accD (LOK46_17975); acetyl-CoA carboxylase biotin carboxyl carrier protein: accB (LOK46_14685).
(S)-Methylmalonyl-CoA => (R)-Methylmalonyl-CoA. (R)-Methylmalonyl-CoA <=> (S)-Methylmalonyl-CoA (R02765, EC 5.1.99.1). Catalysed by methylmalonyl-CoA/ethylmalonyl-CoA epimerase: mce (LOK46_11065).
Acetoacetyl-CoA => Acetyl-CoA. 2 Acetyl-CoA <=> CoA + Acetoacetyl-CoA (R00238, EC 2.3.1.9). Catalysed by acetyl-CoA C-acetyltransferase: LOK46_00010, LOK46_27400.
5,10-Methylenetetrahydrofolate => 5-Methyltetrahydrofolate. 5-Methyltetrahydrofolate + NAD+ <=> 5,10-Methylenetetrahydrofolate + NADH + H+ (R07168, EC 1.5.1.54). Catalysed by methylenetetrahydrofolate reductase (NADH): metF (LOK46_11495).
